Organism: Saccharomyces cerevisiae S288C
Source: YMDB

Reactions of these enzymes among the pathway's metabolites
1. PA(14:0/14:1(11Z)) + Hydrogen Ion + Cytidine triphosphate => Pyrophosphate + CDP-DG(14:0/14:1(11Z)); enzyme: Phosphatidate cytidylyltransferase (CDS1), Phosphatidate cytidylyltransferase, mitochondrial (TAM41)
2. CDP-DG(14:0/14:1(11Z)) + Glycerol 3-phosphate => PGP(16:0/16:0) + Hydrogen Ion + Cytidine monophosphate; enzyme: CDP-diacylglycerol--glycerol-3-phosphate 3-phosphatidyltransferase (PGS1)
3. PGP(16:0/16:0) + water => phosphate + PG(16:0/16:0); enzyme: Phosphatidylglycerophosphatase GEP4, mitochondrial (GEP4)
4. PG(16:0/16:0) + CDP-DG(18:1(11Z)/20:1(11Z)) => Cytidine monophosphate + Hydrogen Ion + CL(14:0/14:1(11Z)/18:1(11Z)/20:1(11Z)); enzyme: Cardiolipin synthase (CRD1)
5. CL(14:0/14:1(11Z)/18:1(11Z)/20:1(11Z)) => 1-MLCL(0:0/16:0/16:0/16:0); enzyme: Cld1p (N1P9W4)
6. 2-MLCL(16:0/16:0/16:0/0:0) => CL(14:0/14:1(11Z)/18:1(11Z)/20:1(11Z)); enzyme: Taz1p (N1NWI7)

Proteins
Probable 1-acyl-sn-glycerol-3-phosphate acyltransferase (SLC1, YDL052C, P33333); Glycerol-3-phosphate O-acyltransferase 1 (GPT1, YBL011W, P32784); Glycerol-3-phosphate O-acyltransferase 2 (GPT2, YKR067W, P36148); Lysophospholipid acyltransferase (ALE1, YOR175C, Q08548); CDP-diacylglycerol--glycerol-3-phosphate 3-phosphatidyltransferase (PGS1, YCL004W, P25578); Phosphatidate cytidylyltransferase (CDS1, YBR029C, P38221); Cardiolipin synthase (CRD1, YDL142C, Q07560); Lipase 5 (TGL5, YOR081C, Q12043); Lipase 4 (TGL4, YKR089C, P36165); Phosphatidylglycerophosphatase GEP4, mitochondrial (GEP4, YHR100C, P38812); Taz1p (N1NWI7); Cld1p (N1P9W4); Mitochondrial distribution and morphology protein 35 (MDM35, YKL053C-A, O60200); Mitochondrial distribution and morphology protein 10 (MDM10, YAL010C, P18409); Maintenance of mitochondrial morphology protein 1 (MMM1, YLL006W, P41800); Mitochondrial distribution and morphology protein 34 (MDM34, YGL219C, P53083); Phosphatidate cytidylyltransferase, mitochondrial (TAM41, YGR046W, P53230); Protein UPS1, mitochondrial (UPS1, YLR193C, Q05776); Lysophosphatidic acid:oleoyl-CoA acyltransferase 1 (LOA1, YPR139C, Q06508); Mitochondrial distribution and morphology protein 12 (MDM12, YOL009C, Q92328)

Metabolites
Coenzyme A; Glycerol 3-phosphate; Pyrophosphate; LPA(16:0/0:0); Cytidine triphosphate; Palmityl-CoA; Dihydroxyacetone phosphate; Cytidine monophosphate; NADPH; NADP; hexadec-2-enoyl-CoA; palmitoyl-CoA; hydron; water; phosphate; PA(16:0/16:1(9Z)); CL(14:0/14:1(11Z)/18:1(11Z)/20:1(11Z)); 1-MLCL(0:0/16:0/16:0/16:0); 2-MLCL(16:0/16:0/16:0/0:0); CDP-DG(14:0/14:1(11Z)); CDP-DG(18:1(11Z)/20:1(11Z)); PA(14:0/14:1(11Z)); PGP(16:0/16:0); PG(16:0/16:0); Glycerone phosphate

Pathway: Cardiolipin Biosynthesis CL(14:0/14:1(11Z)/18:1(11Z)/20:1(11Z)) (PW008414)